One subsystem of AGORA2 Enterococcus faecium E0688, a genome-scale metabolic model of Enterococcus faecium E0688, version 2.01: 6 reactions.

1. Cobinamide adenyltransferase, EC 2.5.1.17
   ATP + Cobinamide + proton <=> Adenosyl cobinamide + triphosphate(5-)  (cytosol)

2. Adenosyl cobinamide kinase, EC 2.7.1.156
   Adenosyl cobinamide + ATP => Adenosyl cobinamide phosphate + ADP + proton  (cytosol)

3. Adenosyl cobinamide phosphate guanyltransferase, EC 2.7.1.156
   Adenosyl cobinamide phosphate + GTP + proton => Adenosine-GDP-cobinamide + Diphosphate  (cytosol)

4. Adenosylcobalamin 5-phosphate synthase, EC 3.1.3.73
   Adenosine-GDP-cobinamide + N1-(alpha-D-ribosyl)-5,6-dimethylbenzimidazole => Adenosylcobalamin + GMP + proton  (cytosol)

5. Oxygen Independent coproporphyrinogen-III oxidase, EC 1.3.99.22
   2 S-Adenosyl-L-methionine + Coproporphyrinogen III => 2 Carbon dioxide + 2 5-Deoxyadenosine + 2 L-methionine + Protoporphyrinogen IX  (cytosol)

6. alpha-ribazole 5-phosphate phosphatase, EC 3.1.3.-
   N1-(5-Phospho-alpha-D-ribosyl)-5,6-dimethylbenzimidazole + Water => hydrogenphosphate + N1-(alpha-D-ribosyl)-5,6-dimethylbenzimidazole  (cytosol)

Subsystem: Vitamin B12 metabolism